Cardiolipin Biosynthesis CL(16:1(9Z)/18:1(11Z)/16:1(9Z)/20:4(5Z,8Z,11Z,14Z)) (SMP0027640, PW028517)

Organism: Homo sapiens
Category: Metabolite Pathway / Metabolic

Description:
Cardiolipin (CL) is an important component of the inner mitochondrial membrane where it constitutes about 20% of the total lipid composition. It is essential for the optimal function of numerous enzymes that are involved in mitochondrial energy metabolism. (Wikipedia) Cardiolipin biosynthesis occurs mainly in the mitochondria, but there also exists an alternative synthesis route for CDP-diacylglycerol that takes place in the endoplasmic reticulum. This second route may supplement this pathway. All membrane-localized enzymes are coloured dark green in the image. First, dihydroxyacetone phosphate (or glycerone phosphate) from glycolysis is used by the cytosolic enzyme glycerol-3-phosphate dehydrogenase [NAD(+)] to synthesize sn-glycerol 3-phosphate. Second, the mitochondrial outer membrane enzyme glycerol-3-phosphate acyltransferase esterifies an acyl-group to the sn-1 position of sn-glycerol 3-phosphate to form 1-acyl-sn-glycerol 3-phosphate (lysophosphatidic acid or LPA). Third, the enzyme 1-acyl-sn-glycerol-3-phosphate acyltransferase converts LPA into phosphatidic acid (PA or 1,2-diacyl-sn-glycerol 3-phosphate) by esterifying an acyl-group to the sn-2 position of the glycerol backbone. PA is then transferred to the inner mitochondrial membrane to continue cardiolipin synthesis. Fourth, magnesium-dependent phosphatidate cytidylyltransferase catalyzes the conversion of PA into CDP-diacylglycerol. Fifth, CDP-diacylglycerol--glycerol-3-phosphate 3-phosphatidyltransferase synthesizes phosphatidylglycerophosphate (PGP). Sixth, phosphatidylglycerophosphatase and protein-tyrosine phosphatase dephosphorylates PGP to form phosphatidylglycerol (PG). Last, cardiolipin synthase catalyzes the synthesis of cardiolipin by transferring a phosphatidyl group from a second CDP-diacylglycerol to PG. It requires a divalent metal cation cofactor.

Steps:
1. NADH + Dihydroxyacetone phosphate + Hydrogen Ion => NAD + Glycerol 3-phosphate; enzyme: Glycerol-3-phosphate dehydrogenase [NAD(+)], cytoplasmic (GPD1)
2. Palmitoleyl-CoA + Glycerol 3-phosphate => Coenzyme A + LPA(16:1(9Z)/0:0); enzyme: Glycerol-3-phosphate acyltransferase 1, mitochondrial (GPAM)
3. LPA(16:1(9Z)/0:0) + cis-Vaccenoyl-CoA => Coenzyme A + PA(16:1(9Z)/18:1(11Z)); enzyme: 1-acyl-sn-glycerol-3-phosphate acyltransferase epsilon (AGPAT5)
4. PA(16:1(9Z)/18:1(11Z)) + Cytidine triphosphate => CDP-DG(16:1(9Z)/18:1(11Z)) + Pyrophosphate; enzyme: Phosphatidate cytidylyltransferase 2 (CDS2); EC 2.7.7.41
5. CDP-DG(16:1(9Z)/18:1(11Z)) + Glycerol 3-phosphate => Cytidine monophosphate + PGP(16:1(9Z)/18:1(11Z)); enzyme: CDP-diacylglycerol--glycerol-3-phosphate 3-phosphatidyltransferase, mitochondrial (PGS1); EC 2.7.8.5
6. Water + PGP(16:1(9Z)/18:1(11Z)) => PG(16:1(9Z)/18:1(11Z)) + Phosphate; enzyme: Phosphatidylglycerophosphatase and protein-tyrosine phosphatase 1 (PTPMT1)
7. PG(16:1(9Z)/18:1(11Z)) + CDP-DG(16:1(9Z)/20:4(5Z,8Z,11Z,14Z)) => Cytidine monophosphate + CL(16:1(9Z)/18:1(11Z)/16:1(9Z)/20:4(5Z,8Z,11Z,14Z)); enzyme: Cardiolipin synthase (CRLS1)

Linked pathways:
Glycolysis via Dihydroxyacetone phosphate

Proteins:
Phosphatidate cytidylyltransferase 2 (CDS2, O95674); Cardiolipin synthase (CRLS1, Q9UJA2); CDP-diacylglycerol--glycerol-3-phosphate 3-phosphatidyltransferase, mitochondrial (PGS1, Q32NB8); Glycerol-3-phosphate acyltransferase 1, mitochondrial (GPAM, Q9HCL2); Glycerol-3-phosphate dehydrogenase [NAD(+)], cytoplasmic (GPD1, P21695); Phosphatidylglycerophosphatase and protein-tyrosine phosphatase 1 (PTPMT1, Q8WUK0); 1-acyl-sn-glycerol-3-phosphate acyltransferase epsilon (AGPAT5, Q9NUQ2)

Metabolites:
CDP-DG(16:1(9Z)/18:1(11Z)); CDP-DG(16:1(9Z)/20:4(5Z,8Z,11Z,14Z)); CL(16:1(9Z)/18:1(11Z)/16:1(9Z)/20:4(5Z,8Z,11Z,14Z)); Coenzyme A; Cytidine monophosphate; Cytidine triphosphate; Dihydroxyacetone phosphate; Glycerol 3-phosphate; Hydrogen Ion; LPA(16:1(9Z)/0:0); NAD; NADH; PA(16:1(9Z)/18:1(11Z)); PG(16:1(9Z)/18:1(11Z)); PGP(16:1(9Z)/18:1(11Z)); Palmitoleyl-CoA; Phosphate; Pyrophosphate; Water; cis-Vaccenoyl-CoA

References:
PMID 16678169, PMID 21173190, PMID 22409430, PMID 18238778, PMID 16460752, PMID 24549054, PMID 7772607, PMID 14702039, PMID 17974005